halo_metacycmodel_100 (Halo-GEM): L-leucine biosynthesis
Organism: an organism that the file does not name
3 reactions and 3 genes.

1. L-leucine:2-oxoglutarate aminotransferase;leucine aminotransferase;leucine transaminase, EC 2.6.1.6, 2.6.1.42
   2-oxoglutarate + L-leucine <=> 4-methyl-2-oxopentanoate + L-glutamate  (system)
   Genes: TD01GL000683

2. (2R,3S)-3-isopropylmalate hydro-lyase (2-isopropylmaleate-forming)
   (2R,3S)-3-isopropylmalate <=> 2-isopropylmaleate + H2O  (system)
   Genes: TD01GL001628

3. 3-isopropylmalate dehydratase;(2S)-2-isopropylmalate hydro-lyase (2-isopropylmaleate-forming)
   2-isopropylmaleate + H2O <=> (2S)-2-isopropylmalate  (system)
   Genes: TD01GL001627 or TD01GL001628

Genes: TD01GL000683, TD01GL001628, TD01GL001627